Organism: Homo sapiens
Category: Metabolite Pathway / Metabolic

Summary
A triglyceride (TG, triacylglycerol, TAG, or triacylglyceride) is an ester derived from glycerol and three fatty acids. Triglycerides are the main constituents of body fat in humans and other animals, as well as vegetable fat. They are also present in the blood to enable the bidirectional transference of adipose fat and blood glucose from the liver, and are a major component of human skin oils. (Wikipedia) De novo biosynthesis of triglycerides is also known as the phosphatidic acid pathway, and it is mainly associated with the liver and adipose tissue. All membrane-localized enzymes are coloured dark green in the image. First, dihydroxyacetone phosphate (or glycerone phosphate) from glycolysis is used by the cytosolic enzyme glycerol-3-phosphate dehydrogenase [NAD(+)] to synthesize sn-glycerol 3-phosphate. Second, the mitochondrial outer membrane enzyme glycerol-3-phosphate acyltransferase esterifies an acyl-group to the sn-1 position of sn-glycerol 3-phosphate to form 1-acyl-sn-glycerol 3-phosphate (lysophosphatidic acid or LPA). The next three steps are localized to the endoplasmic reticulum membrane. The enzyme 1-acyl-sn-glycerol-3-phosphate acyltransferase converts LPA into phosphatidic acid (1,2-diacyl-sn-glycerol 3-phosphate) by esterifying an acyl-group to the sn-2 position of the glycerol backbone. Next, magnesium-dependent phosphatidate phosphatase catalyzes the conversion of phosphatidic acid into diacylglycerol. Last, the enzyme diacylglycerol O-acyltransferase synthesizes triacylglycerol from diacylglycerol and a fatty acyl-CoA.

Steps
1. NADH + Dihydroxyacetone phosphate + Hydrogen Ion => NAD + Glycerol 3-phosphate; catalysed by Glycerol-3-phosphate dehydrogenase [NAD(+)], cytoplasmic (GPD1)
2. Anteisopentacosanoyl-CoA + Glycerol 3-phosphate => Coenzyme A + LPA(a-25:0/0:0); catalysed by Glycerol-3-phosphate acyltransferase 1, mitochondrial (GPAM)
3. LPA(a-25:0/0:0) + Isohexadecanoyl-CoA => Coenzyme A + PA(a-25:0/i-16:0); catalysed by 1-acyl-sn-glycerol-3-phosphate acyltransferase alpha (AGPAT1)
4. Water + PA(a-25:0/i-16:0) => Phosphate + DG(a-25:0/i-16:0/0:0); catalysed by Phosphatidate phosphatase LPIN1 (LPIN1)
5. Isoheneicosanoyl-CoA + DG(a-25:0/i-16:0/0:0) => Coenzyme A + TG(a-25:0/i-16:0/i-21:0); catalysed by Diacylglycerol O-acyltransferase 1 (DGAT1)

Linked pathways
Glycolysis via Dihydroxyacetone phosphate

Proteins
Glycerol-3-phosphate acyltransferase 1, mitochondrial (GPAM, Q9HCL2); Glycerol-3-phosphate dehydrogenase [NAD(+)], cytoplasmic (GPD1, P21695); 1-acyl-sn-glycerol-3-phosphate acyltransferase alpha (AGPAT1, Q99943); Diacylglycerol O-acyltransferase 1 (DGAT1, O75907); Phosphatidate phosphatase LPIN1 (LPIN1, Q14693)

Metabolites
Anteisopentacosanoyl-CoA; Coenzyme A; DG(a-25:0/i-16:0/0:0); Dihydroxyacetone phosphate; Glycerol 3-phosphate; Hydrogen Ion; Isoheneicosanoyl-CoA; Isohexadecanoyl-CoA; LPA(a-25:0/0:0); NAD; NADH; PA(a-25:0/i-16:0); Phosphate; TG(a-25:0/i-16:0/i-21:0); Water

References
PMID 18238778, PMID 21873652, PMID 16214399, PMID 8944226, PMID 24549054, PMID 7772607, PMID 14702039, PMID 17974005

Pathway: De Novo Triacylglycerol Biosynthesis TG(a-25:0/i-16:0/i-21:0) (SMP0039400, PW040304)